Pathway: Peptidoglycan biosynthesis - Heyndrickxia coagulans DSM 1 = ATCC 7050
KEGG pathway bcoa00550
Organism: Heyndrickxia coagulans DSM 1 = ATCC 7050 (Prokaryotes > Bacteria > Bacilli > Heyndrickxia)
Genes are placed on KEGG's reference pathway by orthology. The organism may not use every step.
Class: Metabolism > Glycan biosynthesis and metabolism

Reactions
  UDP-N-acetyl-alpha-D-glucosamine => UDP-N-acetyl-3-(1-carboxyvinyl)-D-glucosamine. Phosphoenolpyruvate + UDP-N-acetyl-alpha-D-glucosamine <=> UDP-N-acetyl-3-(1-carboxyvinyl)-D-glucosamine + Orthophosphate (R00660, EC 2.5.1.7). Catalysed by UDP-N-acetylglucosamine 1-carboxyvinyltransferase: murA (BF29_2035), murA (BF29_2076).
  UDP-N-acetyl-3-(1-carboxyvinyl)-D-glucosamine => UDP-N-acetylmuramate. UDP-N-acetylmuramate + NAD+ <=> UDP-N-acetyl-3-(1-carboxyvinyl)-D-glucosamine + NADH + H+ (R03191, EC 1.3.1.98). Catalysed by UDP-N-acetylmuramate dehydrogenase: murB (BF29_495).
  UDP-N-acetylmuramate => UDP-N-acetylmuramoyl-L-alanine. ATP + UDP-N-acetylmuramate + L-Alanine <=> ADP + Orthophosphate + UDP-N-acetylmuramoyl-L-alanine (R03193, EC 6.3.2.8). Catalysed by UDP-N-acetylmuramate--alanine ligase: murC (BF29_1105).
  UDP-N-acetylmuramoyl-L-alanine => UDP-N-acetylmuramoyl-L-alanyl-D-glutamate. ATP + UDP-N-acetylmuramoyl-L-alanine + D-Glutamate <=> ADP + Orthophosphate + UDP-N-acetylmuramoyl-L-alanyl-D-glutamate (R02783, EC 6.3.2.9). Catalysed by UDP-N-acetylmuramoylalanine--D-glutamate ligase: murD (BF29_61).
  UDP-N-acetylmuramoyl-L-alanyl-gamma-D-glutamyl-L-lysine + D-Alanyl-D-alanine => UDPMurNAc(oyl-L-Ala-D-gamma-Glu-L-Lys-D-Ala-D-Ala). ATP + UDP-N-acetylmuramoyl-L-alanyl-gamma-D-glutamyl-L-lysine + D-Alanyl-D-alanine <=> ADP + Orthophosphate + UDPMurNAc(oyl-L-Ala-D-gamma-Glu-L-Lys-D-Ala-D-Ala) (R04573, EC 6.3.2.10). Catalysed by UDP-N-acetylmuramoyl-tripeptide--D-alanyl-D-alanine ligase: murF (BF29_2012).
  UDPMurNAc(oyl-L-Ala-D-gamma-Glu-L-Lys-D-Ala-D-Ala) + di-trans,poly-cis-Undecaprenyl phosphate => MurAc(oyl-L-Ala-D-gamma-Glu-L-Lys-D-Ala-D-Ala)-diphospho-undecaprenol. UDPMurNAc(oyl-L-Ala-D-gamma-Glu-L-Lys-D-Ala-D-Ala) + di-trans,poly-cis-Undecaprenyl phosphate <=> UMP + MurAc(oyl-L-Ala-D-gamma-Glu-L-Lys-D-Ala-D-Ala)-diphospho-undecaprenol (R05629, EC 2.7.8.13). Catalysed by phospho-N-acetylmuramoyl-pentapeptide-transferase: mraY (BF29_60).
  MurAc(oyl-L-Ala-D-gamma-Glu-L-Lys-D-Ala-D-Ala)-diphospho-undecaprenol => Undecaprenyl-diphospho-N-acetylmuramoyl-(N-acetylglucosamine)-L-alanyl-gamma-D-glutamyl-L-lysyl-D-alanyl-D-alanine. MurAc(oyl-L-Ala-D-gamma-Glu-L-Lys-D-Ala-D-Ala)-diphospho-undecaprenol + UDP-N-acetyl-alpha-D-glucosamine <=> Undecaprenyl-diphospho-N-acetylmuramoyl-(N-acetylglucosamine)-L-alanyl-gamma-D-glutamyl-L-lysyl-D-alanyl-D-alanine + UDP (R05662, EC 2.4.1.227). Catalysed by UDP-N-acetylglucosamine--N-acetylmuramyl-(pentapeptide) pyrophosphoryl-undecaprenol N-acetylglucosamine transferase: murG (BF29_63).
  UDP-N-acetylmuramoyl-L-alanyl-D-glutamate => UDP-N-acetylmuramoyl-L-alanyl-gamma-D-glutamyl-meso-2,6-diaminopimelate. ATP + UDP-N-acetylmuramoyl-L-alanyl-D-glutamate + meso-2,6-Diaminoheptanedioate <=> ADP + Orthophosphate + UDP-N-acetylmuramoyl-L-alanyl-gamma-D-glutamyl-meso-2,6-diaminopimelate (R02788, EC 6.3.2.13). Catalysed by UDP-N-acetylmuramoyl-L-alanyl-D-glutamate--2,6-diaminopimelate ligase: murE (BF29_58).
  UDP-N-acetylmuramoyl-L-alanyl-gamma-D-glutamyl-meso-2,6-diaminopimelate + D-Alanyl-D-alanine => UDP-N-acetylmuramoyl-L-alanyl-D-glutamyl-6-carboxy-L-lysyl-D-alanyl-D-alanine. ATP + UDP-N-acetylmuramoyl-L-alanyl-gamma-D-glutamyl-meso-2,6-diaminopimelate + D-Alanyl-D-alanine <=> ADP + Orthophosphate + UDP-N-acetylmuramoyl-L-alanyl-D-glutamyl-6-carboxy-L-lysyl-D-alanyl-D-alanine (R04617, EC 6.3.2.10). Catalysed by UDP-N-acetylmuramoyl-tripeptide--D-alanyl-D-alanine ligase: murF.
  UDP-N-acetylmuramoyl-L-alanyl-D-glutamyl-6-carboxy-L-lysyl-D-alanyl-D-alanine + di-trans,poly-cis-Undecaprenyl phosphate => Undecaprenyl-diphospho-N-acetylmuramoyl-L-alanyl-D-glutamyl-meso-2,6-diaminopimeloyl-D-alanyl-D-alanine. UDP-N-acetylmuramoyl-L-alanyl-D-glutamyl-6-carboxy-L-lysyl-D-alanyl-D-alanine + di-trans,poly-cis-Undecaprenyl phosphate <=> UMP + Undecaprenyl-diphospho-N-acetylmuramoyl-L-alanyl-D-glutamyl-meso-2,6-diaminopimeloyl-D-alanyl-D-alanine (R05630, EC 2.7.8.13). Catalysed by phospho-N-acetylmuramoyl-pentapeptide-transferase: mraY.
  Undecaprenyl-diphospho-N-acetylmuramoyl-L-alanyl-D-glutamyl-meso-2,6-diaminopimeloyl-D-alanyl-D-alanine => Undecaprenyl-diphospho-N-acetylmuramoyl-(N-acetylglucosamine)-L-alanyl-D-glutamyl-meso-2,6-diaminopimeloyl-D-alanyl-D-alanine. Undecaprenyl-diphospho-N-acetylmuramoyl-L-alanyl-D-glutamyl-meso-2,6-diaminopimeloyl-D-alanyl-D-alanine + UDP-N-acetyl-alpha-D-glucosamine <=> Undecaprenyl-diphospho-N-acetylmuramoyl-(N-acetylglucosamine)-L-alanyl-D-glutamyl-meso-2,6-diaminopimeloyl-D-alanyl-D-alanine + UDP (R05032, EC 2.4.1.227). Catalysed by UDP-N-acetylglucosamine--N-acetylmuramyl-(pentapeptide) pyrophosphoryl-undecaprenol N-acetylglucosamine transferase: murG.
  UDP-N-acetyl-3-(1-carboxyvinyl)-D-glucosamine => UDP-N-acetylmuramate. UDP-N-acetylmuramate + NADP+ <=> UDP-N-acetyl-3-(1-carboxyvinyl)-D-glucosamine + NADPH + H+ (R03192, EC 1.3.1.98). Catalysed by UDP-N-acetylmuramate dehydrogenase: murB.
  D-Alanine <=> D-Alanyl-D-alanine. ATP + 2 D-Alanine <=> ADP + Orthophosphate + D-Alanyl-D-alanine (R01150, EC 6.3.2.4). Catalysed by D-alanine-D-alanine ligase: BF29_2013.
  di-trans,poly-cis-Undecaprenol => di-trans,poly-cis-Undecaprenyl phosphate. ATP + di-trans,poly-cis-Undecaprenol <=> ADP + di-trans,poly-cis-Undecaprenyl phosphate (R05626, EC 2.7.1.66). Catalysed by undecaprenol kinase: dgkA (BF29_786).
  trans,trans-Farnesyl diphosphate => di-trans,poly-cis-Undecaprenyl diphosphate. trans,trans-Farnesyl diphosphate + 8 Isopentenyl diphosphate <=> di-trans,poly-cis-Undecaprenyl diphosphate + 8 Diphosphate (R06447, EC 2.5.1.31). Catalysed by undecaprenyl diphosphate synthase: uppS (BF29_194).
  di-trans,poly-cis-Undecaprenyl diphosphate => di-trans,poly-cis-Undecaprenyl phosphate. di-trans,poly-cis-Undecaprenyl diphosphate + H2O <=> di-trans,poly-cis-Undecaprenyl phosphate + Orthophosphate (R05627, EC 3.6.1.27). Catalysed by undecaprenyl-diphosphatase: uppP (BF29_2822); undecaprenyl-diphosphatase: bcrC (BF29_1321).

Other genes on the map
  ponA (BF29_573): penicillin-binding protein 1A/1B [K05366; EC 2.4.99.28, 3.4.16.4]
  BF29_1378: penicillin-binding, 1A family protein [K12555; EC 2.4.99.28, 3.4.16.4]
  BF29_2101: penicillin-binding, 1A family protein [K21464; EC 2.4.99.28, 3.4.16.4]
  BF29_23: cell cycle family protein [K03588; EC 2.4.99.28]
  mrdB (BF29_62): rod shape-determining protein RodA [K03588; EC 2.4.99.28]
  BF29_1311: cell cycle family protein [K05837; EC 2.4.99.28]
  BF29_56: PASTA domain protein [K08724]
  BF29_57: stage V sporulation protein D [K08384]
  BF29_759: penicillin binding transpeptidase domain protein [K21465]
  dacA (BF29_2361): D-alanyl-D-alanine carboxypeptidase dacA [K07258; EC 3.4.16.4]
  dacB (BF29_650): D-alanyl-D-alanine carboxypeptidase [K07258; EC 3.4.16.4]
  BF29_663: D-alanyl-D-alanine carboxypeptidase family protein [K07258; EC 3.4.16.4]
  dacB (BF29_539): D-alanyl-D-alanine carboxypeptidase [K07259; EC 3.4.16.4, 3.4.21.-]
  BF29_281: D-alanyl-D-alanine carboxypeptidase family protein [K07260; EC 3.4.17.14]
